Propanoate metabolism in Phocaeicola massiliensis
Subsystem of Bacteroides_massiliensis_B846dnLKV334 (opencobra/cobratoolbox), a genome-scale metabolic model of Phocaeicola massiliensis. It holds 10 reactions and 16 genes.

1. Acetoacetyl-CoA:acetate CoA-transferase (AACOAT), EC 6.2.1.16
   ATP + CoA + acetoacetate -> Acetoacetyl-CoA + AMP + Diphosphate  (cytosol)
   Genes: unknown gene and (g.29559.CDS.2887 or g.29559.CDS.1409 or g.29559.CDS.2932 or g.29559.CDS.212 or g.29559.CDS.2675 or g.29559.CDS.1834)

2. 2-methylisocitrate dehydratase (MICITDr), EC 4.2.1.99
   H2O + (Z)-but-2-ene-1,2,3-tricarboxylate <-> (2S,3R)-3-hydroxybutane-1,2,3-tricarboxylate  (cytosol)
   Genes: g.29559.CDS.823 or g.29559.CDS.956

3. Methylmalonyl-CoA mutase (MMM2r)
   Succinyl-CoA <-> (R)-methylmalonyl-CoA(5-)  (cytosol)
   Genes: g.29559.CDS.734 or g.29559.CDS.970

4. methylmalonyl-CoA epimerase (MME), EC 5.1.99.1
   (R)-methylmalonyl-CoA(5-) <-> (S)-methylmalonyl-CoA(5-)  (cytosol)
   Genes: g.29559.CDS.919

5. S 2 Methyl 3 oxopropanoyl CoA pyruvate carboxyltransferase (PYRCT)
   pyruvate + (S)-methylmalonyl-CoA(5-) <-> Oxaloacetate + Propanoyl-CoA  (cytosol)
   Genes: g.29559.CDS.1597

6. Malonyl CoA pyruvate carboxytransferase (MALCOAPYRCT)
   Malonyl-CoA + pyruvate <-> Acetyl-CoA + Oxaloacetate  (cytosol)
   Genes: g.29559.CDS.1597

7. Phosphate acetyltransferase (PTA2), EC 2.3.1.222, 2.3.1.8
   phosphate + Propanoyl-CoA -> CoA + Propanoyl phosphate  (cytosol)
   Genes: g.29559.CDS.2031

8. Propionate kinase (PPAKr), EC 2.7.2.15
   ADP + Propanoyl phosphate <-> ATP + propionate  (cytosol)
   Genes: g.29559.CDS.2923

9. 3-Oxopropanoate:NADP+ oxidoreductase (decarboxylating, CoA-acetylating) (MMSAD5)
   NADP+ + CoA + 3-oxopropanoate <-> H+ + NADPH + Malonyl-CoA  (cytosol)
   Genes: g.29559.CDS.294

10. 2-Oxobutanoate formate lyase (OBTFL), EC 2.3.1, 2.3.1.54
   CoA + 2-Oxobutanoate -> Formate + Propanoyl-CoA  (cytosol)
   Genes: g.29559.CDS.639

Genes: g.29559.CDS.2887, g.29559.CDS.1409, g.29559.CDS.2932, g.29559.CDS.212, g.29559.CDS.2675, g.29559.CDS.1834, g.29559.CDS.1597, g.29559.CDS.823, g.29559.CDS.956, g.29559.CDS.919, g.29559.CDS.734, g.29559.CDS.970, g.29559.CDS.294, g.29559.CDS.639, g.29559.CDS.2923, g.29559.CDS.2031